filtered-Reactions.tbl (DriesClose/Validation-PaRMMoSaHN): glucosinolate biosynthesis from homomethionine
Organism: an organism or community that the file does not name
7 reactions and 3 genes.

reaction | equation | compartment | EC | gene rule | PMID
L-Cysteine hydrogen-sulfide-lyase (deaminating; pyruvate-forming) | H2O + L-Cysteine -> H+ + Pyruvate + NH3 + H2S | cytosol | 4.4.1.1, 4.2.1.15 | MAHDIM_00730 or MAHDIM_04655 or MAHDIM_11165 | -
L-Cystine L-Cysteine-lyase (deaminating) | H2O + L-Cystine <-> Pyruvate + NH3 + Thiocysteine | cytosol | 4.4.1.1, 4.2.1.15 | MAHDIM_00730 or MAHDIM_04655 or MAHDIM_11165 | -
Cystathionine L-homocysteine-lyase (deaminating) | H2O + Cystathionine -> Pyruvate + NH3 + Homocysteine | cytosol | 4.4.1.13, 4.4.1.6, 4.4.1.8 | MAHDIM_00730 or MAHDIM_04655 | -
Selenocystathionine L-homocysteine-lyase (deaminating) | H2O + Selenocystathionine -> Pyruvate + NH3 + Selenohomocysteine | cytosol | 4.4.1.13, 4.4.1.6, 4.4.1.8 | MAHDIM_00730 or MAHDIM_04655 | -
S-Alkyl-L-cysteine alkylthiol-lyase (deaminating) | H2O + H+ + S-Alkyl-L-cysteine -> Pyruvate + NH3 + Alkyl thiol | cytosol | 4.4.1.13, 4.4.1.6, 4.4.1.8 | MAHDIM_00730 or MAHDIM_04655 | -
RS-CH2-CH(NH3+)COO- thiol-lyase (deaminating) | H2O + H+ + S-Aryl-L-cysteine -> Pyruvate + NH3 + RSH | cytosol | 4.4.1.13, 4.4.1.6, 4.4.1.8 | MAHDIM_00730 or MAHDIM_04655 | -
L-cystathionine L-homocysteine-lyase (deaminating; pyruvate-forming) | H2O + (2R)-2-azaniumyl-4-{[(2R)-2-azaniumyl-2-carboxylatoethyl]sulfanyl}butanoate -> Pyruvate + NH3 + Homocysteine | cytosol | 4.4.1.13, 4.4.1.6, 4.4.1.8 | MAHDIM_00730 or MAHDIM_04655 | -

Genes: MAHDIM_00730, MAHDIM_04655, MAHDIM_11165